AGORA2 Edwardsiella tarda DT: Transport, periplasmatic (part 2 of 2)
Organism: Edwardsiella tarda DT
360 reactions.

179. Glycerol diffusion extracellular to periplasm (GLYCtex)
   Glycerol [extracellular space] ⇌ Glycerol [periplasm]

180. Glycerol Transport via Channel, periplasmatic (GLYCtpp)
   Glycerol [cytosol] ⇌ Glycerol [periplasm]

181. Glycyl-L-glutamine diffusion extracellular to periplasm (GLYGLNtex)
   Glycyl-L-glutamine [extracellular space] ⇌ Glycyl-L-glutamine [periplasm]

182. Glycyl-L-glutamine transport via ABC system, periplasmatic (GLYGLNabcpp)
   ATP [cytosol] + Glycyl-L-glutamine [periplasm] + H2O [cytosol] → ADP [cytosol] + Glycyl-L-glutamine [cytosol] + H+ [cytosol] + phosphate [cytosol]

183. Glycyl-L-glutamate diffusion extracellular to periplasm (GLYGLUtex)
   Glycyl-L-glutamate [extracellular space] ⇌ Glycyl-L-glutamate [periplasm]

184. Glycyl-L-glutamate transport via ABC system, periplasmatic (GLYGLUabcpp)
   ATP [cytosol] + Glycyl-L-glutamate [periplasm] + H2O [cytosol] → ADP [cytosol] + Glycyl-L-glutamate [cytosol] + H+ [cytosol] + phosphate [cytosol]

185. Glycylleucine diffusion extracellular to periplasm (GLYLEUtex)
   Glycylleucine [extracellular space] ⇌ Glycylleucine [periplasm]

186. Transport of Glycylleucine by the Apical Pept1 Amino Acid Transporters, periplasmatic (GLYLEUPEPT1tcpp)
   Glycylleucine [periplasm] + H+ [periplasm] → Glycylleucine [cytosol] + H+ [cytosol]

187. Glycyl-L-methionine diffusion extracellular to periplasm (GLYMETtex)
   Glycyl-L-methionine [extracellular space] ⇌ Glycyl-L-methionine [periplasm]

188. Glycyl-L-methionine transport via ABC system, periplasmatic (GLYMETabcpp)
   ATP [cytosol] + Glycyl-L-methionine [periplasm] + H2O [cytosol] → ADP [cytosol] + Glycyl-L-methionine [cytosol] + H+ [cytosol] + phosphate [cytosol]

189. Glycylphenylalanine diffusion extracellular to periplasm (GLYPHEtex)
   Glycylphenylalanine [extracellular space] ⇌ Glycylphenylalanine [periplasm]

190. Glycyl-L-phenylalanine transport via ABC system, periplasmatic (GLYPHEabcpp)
   ATP [cytosol] + Glycylphenylalanine [periplasm] + H2O [cytosol] → ADP [cytosol] + Glycylphenylalanine [cytosol] + H+ [cytosol] + phosphate [cytosol]

191. Glycylproline diffusion extracellular to periplasm (GLYPROtex)
   Glycylproline [extracellular space] ⇌ Glycylproline [periplasm]

192. Glycyl-L-proline transport via ABC system, periplasmatic (GLYPROabcpp)
   ATP [cytosol] + Glycylproline [periplasm] + H2O [cytosol] → ADP [cytosol] + Glycylproline [cytosol] + H+ [cytosol] + phosphate [cytosol]

193. Glycyl-L-tyrosine diffusion extracellular to periplasm (GLYTYRtex)
   Glycyl-L-tyrosine [extracellular space] ⇌ Glycyl-L-tyrosine [periplasm]

194. Glycyl-L-tyrosine transport via ABC system, periplasmatic (GLYTYRabcpp)
   ATP [cytosol] + Glycyl-L-tyrosine [periplasm] + H2O [cytosol] → ADP [cytosol] + Glycyl-L-tyrosine [cytosol] + H+ [cytosol] + phosphate [cytosol]

195. Glycine diffusion extracellular to periplasm (GLYtex)
   Glycine [extracellular space] ⇌ Glycine [periplasm]

196. Glycine Reversible Transport via Proton Symport, periplasmatic (GLYt2rpp)
   Glycine [periplasm] + H+ [periplasm] ⇌ Glycine [cytosol] + H+ [cytosol]

197. glycine reversible transport via sodium symport, periplasmatic (GLYt4rpp)
   Glycine [periplasm] + Sodium [periplasm] ⇌ Glycine [cytosol] + Sodium [cytosol]

198. Guanosine diffusion extracellular to periplasm (GSNtex)
   Guanosine [extracellular space] ⇌ Guanosine [periplasm]

199. Guanosine Transport in via Proton Symport Reversible, periplasmatic (GSNt2rpp)
   Guanosine [periplasm] + H+ [periplasm] ⇌ Guanosine [cytosol] + H+ [cytosol]

200. Water diffusion extracellular to periplasm (H2Otex)
   H2O [extracellular space] ⇌ H2O [periplasm]

201. H2O Transport via Diffusion, periplasmatic (H2Otpp)
   H2O [periplasm] ⇌ H2O [cytosol]

202. Hydrogen sulfide diffusion extracellular to periplasm (H2Stex)
   Hydrogen sulfide [extracellular space] ⇌ Hydrogen sulfide [periplasm]

203. Hexadecanoate (n-C16:0) diffusion extracellular to periplasm (HDCAtex)
   Hexadecanoate (n-C16:0) [extracellular space] ⇌ Hexadecanoate (n-C16:0) [periplasm]

204. Hexadecanoate transport via proton symport, periplasmatic (HDCAt2pp)
   H+ [periplasm] + Hexadecanoate (n-C16:0) [periplasm] → H+ [cytosol] + Hexadecanoate (n-C16:0) [cytosol]

205. Mercury (Hg+2) ABC transporter, periplasmatic (HG2abcpp)
   ATP [cytosol] + H2O [cytosol] + Hg2+ [cytosol] → ADP [cytosol] + H+ [cytosol] + Hg2+ [periplasm] + phosphate [cytosol]

206. Hg2+ diffusion extracellular to periplasm (HG2tex)
   Hg2+ [extracellular space] ⇌ Hg2+ [periplasm]

207. L-histidine diffusion extracellular to periplasm (HIS_Ltex)
   L-histidine [extracellular space] ⇌ L-histidine [periplasm]

208. L-histidine reversible transport via proton symport, periplasmatic (HISt2rpp)
   H+ [periplasm] + L-histidine [periplasm] ⇌ H+ [cytosol] + L-histidine [cytosol]

209. Hypoxanthine diffusion extracellular to periplasm (HXANtex)
   Hypoxanthine [extracellular space] ⇌ Hypoxanthine [periplasm]

210. Hypoxanthine transport irreversible, periplasmatic (HYXNtipp)
   Hypoxanthine [periplasm] → Hypoxanthine [cytosol]

211. proton diffusion extracellular to periplasm (Htex)
   H+ [extracellular space] ⇌ H+ [periplasm]

212. L-isoleucine diffusion extracellular to periplasm (ILE_Ltex)
   L-isoleucine [extracellular space] ⇌ L-isoleucine [periplasm]

213. L-isoleucine reversible transport via proton symport, periplasmatic (ILEt2rpp)
   H+ [periplasm] + L-isoleucine [periplasm] ⇌ H+ [cytosol] + L-isoleucine [cytosol]

214. Indole diffusion extracellular to periplasm (INDOLEtex)
   Indole [extracellular space] ⇌ Indole [periplasm]

215. Indole transport via proton symport, reversible, periplasmatic (INDOLEt2rpp)
   H+ [periplasm] + Indole [periplasm] ⇌ H+ [cytosol] + Indole [cytosol]

216. Inosine diffusion extracellular to periplasm (INStex)
   Inosine [extracellular space] ⇌ Inosine [periplasm]

217. Inosine Transport in via Proton Symport, Reversible, periplasmatic (INSt2pp)
   H+ [periplasm] + Inosine [periplasm] ⇌ H+ [cytosol] + Inosine [cytosol]

218. potassium diffusion extracellular to periplasm (Ktex)
   potassium [extracellular space] ⇌ potassium [periplasm]

219. potassium transport via uniport reversible (facilitated diffusion), periplasmatic (Kt1rpp)
   potassium [periplasm] ⇌ potassium [cytosol]

220. potassium proton antiporter irreversible, periplasmatic (Kt3pp)
   H+ [periplasm] + potassium [cytosol] → H+ [cytosol] + potassium [periplasm]

221. D-lactate diffusion extracellular to periplasm (LAC_Dtex)
   D-lactate [extracellular space] ⇌ D-lactate [periplasm]

222. D-Lactate Transport via Proton Symport, periplasmatic (D_LACt2pp)
   H+ [periplasm] + D-lactate [periplasm] ⇌ H+ [cytosol] + D-lactate [cytosol]

223. L-lactate diffusion extracellular to periplasm (LAC_Ltex)
   L-lactate [extracellular space] ⇌ L-lactate [periplasm]

224. L-Lactate Reversible Transport via Proton Symport, periplasmatic (L_LACt2rpp)
   H+ [periplasm] + L-lactate [periplasm] ⇌ H+ [cytosol] + L-lactate [cytosol]

225. L-leucine diffusion extracellular to periplasm (LEU_Ltex)
   L-leucine [extracellular space] ⇌ L-leucine [periplasm]

226. L-leucine reversible transport via proton symport, periplasmatic (LEUt2rpp)
   H+ [periplasm] + L-leucine [periplasm] ⇌ H+ [cytosol] + L-leucine [cytosol]

227. Glycodeoxycholic Acid diffusion extracellular to periplasm (M01989tex)
   Glycodeoxycholic Acid [extracellular space] ⇌ Glycodeoxycholic Acid [periplasm]

228. Maltohexaose diffusion extracellular to periplasm (MALTHXtex)
   Maltohexaose [extracellular space] ⇌ Maltohexaose [periplasm]

229. maltohexaose transport via ABC system, periplasmatic (MALTHXabcpp)
   ATP [cytosol] + H2O [cytosol] + Maltohexaose [periplasm] → ADP [cytosol] + H+ [cytosol] + Maltohexaose [cytosol] + phosphate [cytosol]

230. maltotriose diffusion extracellular to periplasm (MALTTRtex)
   maltotriose [extracellular space] ⇌ maltotriose [periplasm]

231. Maltotriose transport via ABC system, periplasmatic (MALTTRabcpp), EC 3.6.3
   ATP [cytosol] + H2O [cytosol] + maltotriose [periplasm] → ADP [cytosol] + H+ [cytosol] + maltotriose [cytosol] + phosphate [cytosol]

232. Maltose diffusion extracellular to periplasm (MALTtex)
   Maltose [extracellular space] ⇌ Maltose [periplasm]

233. maltose transport via ABC system, periplasmatic (MALTabcpp), EC 3.6.3.19
   ATP [cytosol] + H2O [cytosol] + Maltose [periplasm] → ADP [cytosol] + H+ [cytosol] + Maltose [cytosol] + phosphate [cytosol]

234. maltose transport via PEP:Pyr PTS, periplasmatic (MALTptspp)
   Maltose [periplasm] + Phosphoenolpyruvate [cytosol] → Maltose 6-phosphate [cytosol] + Pyruvate [cytosol]

235. (S)-malate(2-) diffusion extracellular to periplasm (MAL_Ltex)
   L-malate [extracellular space] ⇌ L-malate [periplasm]

236. na1[c]/malate symporter, periplasmatic (MALNAtpp)
   L-malate [periplasm] + Sodium [periplasm] ⇌ L-malate [cytosol] + Sodium [cytosol]

237. L-malate reversible transport via proton symport, periplasmatic (MALt2rpp)
   H+ [periplasm] + L-malate [periplasm] ⇌ H+ [cytosol] + L-malate [cytosol]

238. Malate transport via proton symport (2 H), periplasmatic (MALt2_2pp)
   2 H+ [periplasm] + L-malate [periplasm] → 2 H+ [cytosol] + L-malate [cytosol]

239. mannotriose (beta-1,4) diffusion extracellular to periplasm (MANTRtex)
   mannotriose (beta-1,4) [extracellular space] ⇌ mannotriose (beta-1,4) [periplasm]

240. mannotriose transport via ABC transporter, periplasmatic (MANTRabcpp)
   ATP [cytosol] + H2O [cytosol] + mannotriose (beta-1,4) [periplasm] → ADP [cytosol] + H+ [cytosol] + mannotriose (beta-1,4) [cytosol] + phosphate [cytosol]

241. D-Mannose diffusion extracellular to periplasm (MANtex)
   D-Mannose [extracellular space] ⇌ D-Mannose [periplasm]

242. mannose transport via ABC transporter, periplasmatic (MANabcpp)
   ATP [cytosol] + H2O [cytosol] + D-Mannose [periplasm] → ADP [cytosol] + H+ [cytosol] + D-Mannose [cytosol] + phosphate [cytosol]

243. D-mannose transport via PEP:Pyr PTS, periplasmatic (MANptspp)
   D-Mannose [periplasm] + Phosphoenolpyruvate [cytosol] → D-Mannose 6-phosphate [cytosol] + Pyruvate [cytosol]

244. L-methionyl-L-alanine diffusion extracellular to periplasm (METALAtex)
   L-methionyl-L-alanine [extracellular space] ⇌ L-methionyl-L-alanine [periplasm]

245. L-methionyl-L-alanine transport via ABC system, periplasmatic (METALAabcpp)
   ATP [cytosol] + H2O [cytosol] + L-methionyl-L-alanine [periplasm] → ADP [cytosol] + H+ [cytosol] + L-methionyl-L-alanine [cytosol] + phosphate [cytosol]

246. L-methionine-R-sulfoxide diffusion extracellular to periplasm (METSOX_R_Ltex)
   L-methionine-R-sulfoxide [extracellular space] ⇌ L-methionine-R-sulfoxide [periplasm]

247. L-methionine R-oxide transport via ABC system, periplasmatic (METSOX2abcpp)
   ATP [cytosol] + H2O [cytosol] + L-methionine-R-sulfoxide [periplasm] → ADP [cytosol] + H+ [cytosol] + L-methionine-R-sulfoxide [cytosol] + phosphate [cytosol]

248. L-Methionine Sulfoxide diffusion extracellular to periplasm (METSOX_S_Ltex)
   L-Methionine Sulfoxide [extracellular space] ⇌ L-Methionine Sulfoxide [periplasm]

249. L-methionine S-oxide transport via ABC system, periplasmatic (METSOX1abcpp)
   ATP [cytosol] + H2O [cytosol] + L-Methionine Sulfoxide [periplasm] → ADP [cytosol] + H+ [cytosol] + L-Methionine Sulfoxide [cytosol] + phosphate [cytosol]

250. D-Methionine diffusion extracellular to periplasm (MET_Dtex)
   D-Methionine [extracellular space] ⇌ D-Methionine [periplasm]

251. D-methionine transport via ABC system, periplasmatic (METDabcpp)
   ATP [cytosol] + H2O [cytosol] + D-Methionine [periplasm] → ADP [cytosol] + H+ [cytosol] + D-Methionine [cytosol] + phosphate [cytosol]

252. L-methionine diffusion extracellular to periplasm (MET_Ltex)
   L-methionine [extracellular space] ⇌ L-methionine [periplasm]

253. L-methionine transport via ABC system, periplasmatic (METabcpp)
   ATP [cytosol] + H2O [cytosol] + L-methionine [periplasm] → ADP [cytosol] + H+ [cytosol] + L-methionine [cytosol] + phosphate [cytosol]

254. magnesium diffusion extracellular to periplasm (MG2tex)
   magnesium [extracellular space] ⇌ magnesium [periplasm]

255. magnesium transport via ABC system, periplasmatic (MG2abcpp)
   ATP [cytosol] + H2O [cytosol] + magnesium [periplasm] → ADP [cytosol] + H+ [cytosol] + magnesium [cytosol] + phosphate [cytosol]

256. magnesium transport in/out via permease (no H+), periplasmatic (MGt5pp)
   magnesium [cytosol] ⇌ magnesium [periplasm]

257. Mn2+ diffusion extracellular to periplasm (MN2tex)
   Mn2+ [extracellular space] ⇌ Mn2+ [periplasm]

258. manganese transport in via proton symport, periplasmatic (MNt2pp)
   H+ [periplasm] + Mn2+ [periplasm] → H+ [cytosol] + Mn2+ [cytosol]

259. D-Mannitol diffusion extracellular to periplasm (MNLtex)
   D-Mannitol [extracellular space] ⇌ D-Mannitol [periplasm]

260. mannitol transport via PEP:Pyr PTS, periplasmatic (MNLptspp)
   D-Mannitol [periplasm] + Phosphoenolpyruvate [cytosol] → D-Mannitol 1-phosphate [cytosol] + Pyruvate [cytosol]

261. Sodium diffusion extracellular to periplasm (NA1tex)
   Sodium [extracellular space] ⇌ Sodium [periplasm]

262. Nicotinate diffusion extracellular to periplasm (NACtex)
   Nicotinate [extracellular space] ⇌ Nicotinate [periplasm]

263. sodium transport out via proton antiport, periplasmatic (NAt3pp)
   H+ [periplasm] + Sodium [cytosol] → H+ [cytosol] + Sodium [periplasm]

264. Nicotinamide transport by proton symport reversible, periplasmatic (NCAMt2rpp)
   H+ [cytosol] + Nicotinamide [cytosol] ⇌ H+ [periplasm] + Nicotinamide [periplasm]

265. Nicotinamide diffusion extracellular to periplasm (NCAMtex)
   Nicotinamide [extracellular space] ⇌ Nicotinamide [periplasm]

266. Nitrosochloramphenicol diffusion extracellular to periplasm (NCHLPHNCLtex)
   Nitrosochloramphenicol [extracellular space] ⇌ Nitrosochloramphenicol [periplasm]

267. Nitrosochloramphenicol transport, reversible, hypothetical reaction, periplasmatic (tNCAPpp)
   Nitrosochloramphenicol [periplasm] ⇌ Nitrosochloramphenicol [cytosol]

268. Transport of Ammonium ion, periplasmatic (NH4tbpp)
   Ammonium [periplasm] ⇌ Ammonium [cytosol]

269. Ammonium diffusion extracellular to periplasm (NH4tex)
   Ammonium [extracellular space] ⇌ Ammonium [periplasm]

270. nickel diffusion extracellular to periplasm (NI2tex)
   nickel [extracellular space] ⇌ nickel [periplasm]

271. nickel transport via ABC system, periplasmatic (NIabcpp)
   ATP [cytosol] + H2O [cytosol] + nickel [periplasm] → ADP [cytosol] + H+ [cytosol] + nickel [cytosol] + phosphate [cytosol]

272. NMN diffusion extracellular to periplasm (NMNtex)
   NMN [extracellular space] ⇌ NMN [periplasm]

273. NMN permease, periplasmatic (NMNPpp)
   NMN [periplasm] → NMN [cytosol]

274. Nitrite diffusion extracellular to periplasm (NO2tex)
   Nitrite [extracellular space] ⇌ Nitrite [periplasm]

275. nitrite transport in via proton symport, irreversible, periplasmatic (NO2t2pp)
   H+ [periplasm] + Nitrite [periplasm] → H+ [cytosol] + Nitrite [cytosol]

276. Nitrate diffusion extracellular to periplasm (NO3tex)
   Nitrate [extracellular space] ⇌ Nitrate [periplasm]

277. nitrate transport in via proton symport, periplasmatic (NO3t2pp)
   H+ [periplasm] + Nitrate [periplasm] → H+ [cytosol] + Nitrate [cytosol]

278. Nitrazepam, Benzalin, Neozepam diffusion extracellular to periplasm (NZPtex)
   Nitrazepam, Benzalin, Neozepam [extracellular space] ⇌ Nitrazepam, Benzalin, Neozepam [periplasm]

279. Nitrazepam transport, reversible, hypothetical reaction, periplasmatic (tNZPpp)
   Nitrazepam, Benzalin, Neozepam [periplasm] ⇌ Nitrazepam, Benzalin, Neozepam [cytosol]

280. O2 transport in via diffusion, periplasmatic (O2t5ipp)
   O2 [periplasm] → O2 [cytosol]

281. O2 diffusion extracellular to periplasm (O2tex)
   O2 [extracellular space] ⇌ O2 [periplasm]

282. octadecanoate (n-C18:0) diffusion extracellular to periplasm (OCDCAtex)
   octadecanoate (n-C18:0) [extracellular space] ⇌ octadecanoate (n-C18:0) [periplasm]

283. Octadecanoate transport via proton symport, periplasmatic (OCDCAt2pp)
   H+ [periplasm] + octadecanoate (n-C18:0) [periplasm] → H+ [cytosol] + octadecanoate (n-C18:0) [cytosol]

284. Lead diffusion extracellular to periplasm (PBtex)
   Lead [extracellular space] ⇌ Lead [periplasm]

285. Lead (Pb+2) ABC transporter, periplasmatic (PBtpp)
   ATP [cytosol] + H2O [cytosol] + Lead [cytosol] → ADP [cytosol] + H+ [cytosol] + Lead [periplasm] + phosphate [cytosol]

286. Protoheme diffusion extracellular to periplasm (PHEMEtex)
   Protoheme [extracellular space] ⇌ Protoheme [periplasm]

287. Heme transport via ABC system, periplasmatic (HEMEtipp)
   ATP [cytosol] + H2O [cytosol] + Protoheme [periplasm] → ADP [cytosol] + H+ [cytosol] + Protoheme [cytosol] + phosphate [cytosol]

288. L-phenylalanine diffusion extracellular to periplasm (PHE_Ltex)
   L-phenylalanine [extracellular space] ⇌ L-phenylalanine [periplasm]

289. L-phenylalanine reversible transport via proton symport, periplasmatic (PHEt2rpp)
   H+ [periplasm] + L-phenylalanine [periplasm] ⇌ H+ [cytosol] + L-phenylalanine [cytosol]

290. phosphate transport via ABC system, periplasmatic (PIabcpp)
   ATP [cytosol] + H2O [cytosol] + phosphate [periplasm] → ADP [cytosol] + H+ [cytosol] + 2 phosphate [cytosol]

291. Transport of Orthophosphate, periplasmatic (PIt6bpp)
   H+ [periplasm] + phosphate [periplasm] ⇌ H+ [cytosol] + phosphate [cytosol]

292. hydrogenphosphate diffusion extracellular to periplasm (PItex)
   phosphate [extracellular space] ⇌ phosphate [periplasm]

293. (R)-Pantothenate diffusion extracellular to periplasm (PNTO_Rtex)
   (R)-Pantothenate [extracellular space] ⇌ (R)-Pantothenate [periplasm]

294. Pantothenate sodium symporter, periplasmatic (PNTOt4pp)
   Sodium [periplasm] + (R)-Pantothenate [periplasm] → Sodium [cytosol] + (R)-Pantothenate [cytosol]

295. Diphosphate export via proton symport, periplasmatic (PPIt2epp)
   H+ [cytosol] + Diphosphate [cytosol] → H+ [periplasm] + Diphosphate [periplasm]

296. Diphosphate diffusion extracellular to periplasm (PPItex)
   Diphosphate [extracellular space] ⇌ Diphosphate [periplasm]

297. Phenylpropanoate diffusion extracellular to periplasm (PPPNtex)
   Phenylpropanoate [extracellular space] ⇌ Phenylpropanoate [periplasm]

298. 3-phenylpropionate transport via proton symport, reversible, periplasmatic (PPPNt2rpp)
   H+ [periplasm] + Phenylpropanoate [periplasm] ⇌ H+ [cytosol] + Phenylpropanoate [cytosol]

299. L-proline diffusion extracellular to periplasm (PRO_Ltex)
   L-proline [extracellular space] ⇌ L-proline [periplasm]

300. Transport of Proline via Pat4, periplasmatic (PROPAT4tepp)
   L-proline [periplasm] ⇌ L-proline [cytosol]

301. L proline transport in via proton symport, periplasmatic (PROt2pp)
   H+ [periplasm] + L-proline [periplasm] → H+ [cytosol] + L-proline [cytosol]

302. Na+/Proline-L Symporter, periplasmatic (PROt4pp)
   Sodium [periplasm] + L-proline [periplasm] → Sodium [cytosol] + L-proline [cytosol]

303. Putrescine diffusion extracellular to periplasm (PTRCtex)
   Putrescine [extracellular space] ⇌ Putrescine [periplasm]

304. Putrescine-ABC transport, periplasmatic (PTRCabcpp), EC 3.6.3.31
   ATP [cytosol] + H2O [cytosol] + Putrescine [periplasm] → ADP [cytosol] + H+ [cytosol] + phosphate [cytosol] + Putrescine [cytosol]

305. putrescine transport in via proton symport, periplasmatic (PTRCt2pp)
   H+ [periplasm] + Putrescine [periplasm] → H+ [cytosol] + Putrescine [cytosol]

306. pyruvate diffusion extracellular to periplasm (PYRtex)
   Pyruvate [extracellular space] ⇌ Pyruvate [periplasm]

307. R406 diffusion extracellular to periplasm (R406tex)
   R406 [extracellular space] ⇌ R406 [periplasm]

308. R788 (Fostamatinib) diffusion extracellular to periplasm (R788tex)
   R788 (Fostamatinib) [extracellular space] ⇌ R788 (Fostamatinib) [periplasm]

309. D-ribose diffusion extracellular to periplasm (RIB_Dtex)
   D-ribose [extracellular space] ⇌ D-ribose [periplasm]

310. D-ribose transport via ABC system, periplasmatic (RIBabcpp), EC 3.6.3.17
   ATP [cytosol] + H2O [cytosol] + D-ribose [periplasm] → ADP [cytosol] + H+ [cytosol] + phosphate [cytosol] + D-ribose [cytosol]

311. D-ribose transport out via ABC system, periplasmatic (RIBABCtepp)
   ATP [cytosol] + H2O [cytosol] + D-ribose [cytosol] → ADP [cytosol] + H+ [cytosol] + phosphate [cytosol] + D-ribose [periplasm]

312. Salicin diffusion extracellular to periplasm (SALCNtex)
   Salicin [extracellular space] ⇌ Salicin [periplasm]

313. salicin transport via PEP:Pyr PTS, periplasmatic (SALCptspp)
   Phosphoenolpyruvate [cytosol] + Salicin [periplasm] → Pyruvate [cytosol] + Salicin 6-phosphate [cytosol]

314. D-glucitol diffusion extracellular to periplasm (SBT_Dtex)
   D-glucitol [extracellular space] ⇌ D-glucitol [periplasm]

315. D sorbitol transport via PEPPyr PTS, periplasmatic (SBTptspp)
   Phosphoenolpyruvate [cytosol] + D-glucitol [periplasm] → Pyruvate [cytosol] + D-Sorbitol 6-phosphate [cytosol]

316. D-serine diffusion extracellular to periplasm (SER_Dtex)
   D-serine [extracellular space] ⇌ D-serine [periplasm]

317. d_Serine transport via proton symport, periplasmatic (DSERt2rpp)
   H+ [periplasm] + D-serine [periplasm] ⇌ H+ [cytosol] + D-serine [cytosol]

318. L-serine diffusion extracellular to periplasm (SER_Ltex)
   L-serine [extracellular space] ⇌ L-serine [periplasm]

319. L-serine reversible transport via proton symport, periplasmatic (SERt2rpp)
   H+ [periplasm] + L-serine [periplasm] ⇌ H+ [cytosol] + L-serine [cytosol]

320. Siroheme diffusion extracellular to periplasm (SHEMEtex)
   Siroheme [extracellular space] ⇌ Siroheme [periplasm]

321. Siroheme transport via ABC system, periplasmatic (SHEMEabcpp)
   ATP [cytosol] + H2O [cytosol] + Siroheme [periplasm] → ADP [cytosol] + H+ [cytosol] + phosphate [cytosol] + Siroheme [cytosol]

322. sulfate diffusion extracellular to periplasm (SO4tex)
   sulfate [extracellular space] ⇌ sulfate [periplasm]

323. sulfate transport via ABC system, periplasmatic (SULabcpp), EC 3.6.3.25
   ATP [cytosol] + H2O [cytosol] + sulfate [periplasm] → ADP [cytosol] + H+ [cytosol] + phosphate [cytosol] + sulfate [cytosol]

324. Spermidine diffusion extracellular to periplasm (SPMDtex)
   Spermidine [extracellular space] ⇌ Spermidine [periplasm]

325. spermidine transport via ABC system, periplasmatic (SPMDabcpp), EC 3.6.3.31
   ATP [cytosol] + H2O [cytosol] + Spermidine [periplasm] → ADP [cytosol] + H+ [cytosol] + phosphate [cytosol] + Spermidine [cytosol]

326. Sucrose diffusion extracellular to periplasm (SUCRtex)
   Sucrose [extracellular space] ⇌ Sucrose [periplasm]

327. sucrose transport via PEP:Pyr PTS, periplasmatic (SUCptspp)
   Phosphoenolpyruvate [cytosol] + Sucrose [periplasm] → Pyruvate [cytosol] + Sucrose 6-phosphate [cytosol]

328. Taurine diffusion extracellular to periplasm (TAURtex)
   Taurine [extracellular space] ⇌ Taurine [periplasm]

329. Taurocholate diffusion extracellular to periplasm (TCHOLAtex)
   taurocholate [extracellular space] ⇌ taurocholate [periplasm]

330. taurochenodeoxycholate diffusion extracellular to periplasm (TDCHOLAtex)
   taurochenodeoxycholate [extracellular space] ⇌ taurochenodeoxycholate [periplasm]

331. Taurodeoxycholic acid diffusion extracellular to periplasm (TDECHOLAtex)
   Taurodeoxycholic acid [extracellular space] ⇌ Taurodeoxycholic acid [periplasm]

332. Thiamin diffusion extracellular to periplasm (THMtex)
   Thiamin [extracellular space] ⇌ Thiamin [periplasm]

333. thiamine transport via ABC system, periplasmatic (THMabcpp)
   ATP [cytosol] + H2O [cytosol] + Thiamin [periplasm] → ADP [cytosol] + H+ [cytosol] + phosphate [cytosol] + Thiamin [cytosol]

334. Thiamine Transport in via Proton Antiport, periplasmatic (THMt3pp)
   H+ [cytosol] + Thiamin [periplasm] ⇌ H+ [periplasm] + Thiamin [cytosol]

335. L-threonine diffusion extracellular to periplasm (THR_Ltex)
   L-threonine [extracellular space] ⇌ L-threonine [periplasm]

336. L-threonine reversible transport via proton symport, periplasmatic (THRt2rpp)
   H+ [periplasm] + L-threonine [periplasm] ⇌ H+ [cytosol] + L-threonine [cytosol]

337. Thymidine diffusion extracellular to periplasm (THYMDtex)
   Thymidine [extracellular space] ⇌ Thymidine [periplasm]

338. Thymidine Transport in via Proton Symport Reversible, periplasmatic (THMDt2rpp)
   H+ [periplasm] + Thymidine [periplasm] ⇌ H+ [cytosol] + Thymidine [cytosol]

339. Trimethylamine N-oxide diffusion extracellular to periplasm (TMAOtex)
   Trimethylamine N-oxide [extracellular space] ⇌ Trimethylamine N-oxide [periplasm]

340. trimethylamine diffusion extracellular to periplasm (TMAtex)
   trimethylamine [extracellular space] ⇌ trimethylamine [periplasm]

341. Trehalose diffusion extracellular to periplasm (TREtex)
   Trehalose [extracellular space] ⇌ Trehalose [periplasm]

342. trehalose transport via PEP:Pyr PTS, periplasmatic (TREptspp), EC 2.7.1.69
   Phosphoenolpyruvate [cytosol] + Trehalose [periplasm] → Pyruvate [cytosol] + alpha,alpha-Trehalose 6-phosphate [cytosol]

343. L-tryptophan diffusion extracellular to periplasm (TRP_Ltex)
   L-tryptophan [extracellular space] ⇌ L-tryptophan [periplasm]

344. L-tryptophan reversible transport via proton symport, periplasmatic (TRPt2rpp)
   H+ [periplasm] + L-tryptophan [periplasm] ⇌ H+ [cytosol] + L-tryptophan [cytosol]

345. tetradecanoate (n-C14:0) diffusion extracellular to periplasm (TTDCAtex)
   tetradecanoate (n-C14:0) [extracellular space] ⇌ tetradecanoate (n-C14:0) [periplasm]

346. Tetradecanoate transport via proton symport, periplasmatic (TTDCAt2pp)
   H+ [periplasm] + tetradecanoate (n-C14:0) [periplasm] → H+ [cytosol] + tetradecanoate (n-C14:0) [cytosol]

347. L-tyrosine diffusion extracellular to periplasm (TYR_Ltex)
   L-tyrosine [extracellular space] ⇌ L-tyrosine [periplasm]

348. L-tyrosine reversible transport via proton symport, periplasmatic (TYRt2rpp)
   H+ [periplasm] + L-tyrosine [periplasm] ⇌ H+ [cytosol] + L-tyrosine [cytosol]

349. uracil diffusion extracellular to periplasm (URAtex)
   uracil [extracellular space] ⇌ uracil [periplasm]

350. uracil transport in via proton symport, periplasmatic (URAt2pp)
   H+ [periplasm] + uracil [periplasm] → H+ [cytosol] + uracil [cytosol]

351. Uridine diffusion extracellular to periplasm (URItex)
   Uridine [extracellular space] ⇌ Uridine [periplasm]

352. Uridine Transport in via Proton Symport Reversible, periplasmatic (URIt2rpp)
   H+ [periplasm] + Uridine [periplasm] ⇌ H+ [cytosol] + Uridine [cytosol]

353. L-valine diffusion extracellular to periplasm (VAL_Ltex)
   L-valine [extracellular space] ⇌ L-valine [periplasm]

354. L-valine reversible transport via proton symport, periplasmatic (VALt2rpp)
   H+ [periplasm] + L-valine [periplasm] ⇌ H+ [cytosol] + L-valine [cytosol]

355. Xanthine diffusion extracellular to periplasm (XANtex)
   Xanthine [extracellular space] ⇌ Xanthine [periplasm]

356. xanthine transport in via proton symport, periplasmatic (XANt2pp)
   H+ [periplasm] + Xanthine [periplasm] → H+ [cytosol] + Xanthine [cytosol]

357. aldehydo-D-xylose diffusion extracellular to periplasm (XYL_Dtex)
   aldehydo-D-xylose [extracellular space] ⇌ aldehydo-D-xylose [periplasm]

358. D-Xylose Reversible Transport, periplasmatic (XYLtpp)
   aldehydo-D-xylose [periplasm] ⇌ aldehydo-D-xylose [cytosol]

359. Zinc diffusion extracellular to periplasm (ZN2tex)
   Zinc [extracellular space] ⇌ Zinc [periplasm]

360. zinc transport via ABC system, periplasmatic (ZNabcpp), EC 3.6.3.5
   ATP [cytosol] + H2O [cytosol] + Zinc [periplasm] → ADP [cytosol] + H+ [cytosol] + phosphate [cytosol] + Zinc [cytosol]